Glycolysis/gluconeogenesis in Escherichia coli p0305293 10
Subsystem of AGORA2 Escherichia coli p0305293 10, a genome-scale metabolic model of Escherichia coli p0305293 10, version 2.01. It holds 33 reactions and 43 genes.

reaction | equation | compartment | EC | gene rule | PMID
6-phospho-beta-glucosidase | Water + Salicin 6-phosphate => 2-(Hydroxymethyl)phenol + D-Glucose 6-phosphate | cytosol | 3.2.1.86 | ECP030529310_RS14465 or ECP030529310_RS07870 or ECP030529310_RS22385 | -
alpha-D-Glucose 6-phosphate ketol-isomerase | D-Glucose 6-phosphate <=> beta-D-glucose 6-phosphate | cytosol | 5.3.1.9 | ECP030529310_RS02275 | -
beta-D-Glucose 6-phosphate ketol-isomerase | beta-D-glucose 6-phosphate <=> D-Fructose 6-phosphate | cytosol | 5.3.1.9 | ECP030529310_RS02275 | -
Phosphofructokinase | ATP + D-Fructose 6-phosphate => ADP + D-Fructose 1,6-bisphosphate + proton | cytosol | 2.7.1.11 | 1116098.3.1273_22.peg or 1116098.3.2279_23.peg | -
Fructose-Bisphosphate Aldolase | D-Fructose 1,6-bisphosphate <=> Dihydroxyacetone phosphate + Glyceraldehyde 3-phosphate | cytosol | 4.1.2.13 | 1116098.3.1_5.peg or 1116098.3.2672_4.peg or 1116098.3.3493_5.peg | -
Triose-Phosphate Isomerase | Dihydroxyacetone phosphate <=> Glyceraldehyde 3-phosphate | cytosol | 5.3.1.1 | 1116098.3.4562_45.peg | -
Glyceraldehyde-3-Phosphate Dehydrogenase | Glyceraldehyde 3-phosphate + Nicotinamide adenine dinucleotide + hydrogenphosphate <=> 3-Phospho-D-glyceroyl phosphate + proton + Nicotinamide adenine dinucleotide - reduced | cytosol | 1.2.1.12, 1.2.1.59 | 1116098.3.1955_11.peg or 1116098.3.2336_11.peg | -
Acylphosphatase | 3-Phospho-D-glyceroyl phosphate + Water => 3-Phospho-D-glycerate + proton + hydrogenphosphate | cytosol | 3.6.1.7 | ECP030529310_RS17235 | -
Phosphoglycerate Kinase | 3-Phospho-D-glycerate + ATP <=> 3-Phospho-D-glyceroyl phosphate + ADP | cytosol | 2.7.2.3 | 1116098.3.3494_30.peg | -
Phosphoglycerate Mutase | D-Glycerate 2-phosphate <=> 3-Phospho-D-glycerate | cytosol | 5.4.2.1, 5.4.2.11, 5.4.2.12 | 1116098.3.1134_33.peg or 1116098.3.5145_33.peg | -
Fructose-Bisphosphatase | D-Fructose 1,6-bisphosphate + Water => D-Fructose 6-phosphate + hydrogenphosphate | cytosol | 3.1.3.11 | 1116098.3.3503_10.peg or 1116098.3.4568_10.peg or 1116098.3.4915_8.peg | -
Glucose-6-Phosphate Isomerase | D-Glucose 6-phosphate <=> D-Fructose 6-phosphate | cytosol | 5.3.1.9 | 1116098.3.4663_27.peg | -
phosphoglucomutase | beta D-Glucose 1-phosphate <=> beta-D-glucose 6-phosphate | cytosol | 5.4.2.2 | ECP030529310_RS15210 | -
Phosphoglucomutase | D-Glucose 1-phosphate <=> D-Glucose 6-phosphate | cytosol | 5.4.2.2, 5.4.2.5, 5.4.2.8 | ECP030529310_RS18895 | -
Salicin 6 phosphate glucohydrolase | Water + Salicin 6-phosphate => 2-(Hydroxymethyl)phenol + beta-D-glucose 6-phosphate | cytosol | 3.2.1.86 | ECP030529310_RS08915 or (ECP030529310_RS07870 or ECP030529310_RS22385 or ECP030529310_RS14465) | -
Arbutin 6-phosphate glucohydrolase | Arbutin 6-phosphate + Water => D-Glucose 6-phosphate + Hydroquinone | cytosol | 3.2.1.86 | ECP030529310_RS22385 or ECP030529310_RS07870 or ECP030529310_RS14465 | -
Arbutin 6-phosphate glucohydrolase | Arbutin 6-phosphate + Water => beta-D-glucose 6-phosphate + Hydroquinone | cytosol | 3.2.1.86 | ECP030529310_RS08915 or (ECP030529310_RS22385 or ECP030529310_RS07870 or ECP030529310_RS14465) | -
Acetyl Coenzyme A Synthetase | Acetate + ATP + Coenzyme A => Acetyl-CoA + AMP + Diphosphate | cytosol | 6.2.1.1 | ECP030529310_RS02045 | -
pyruvate dehydrogenase (dihydrolipoamide) reversible | S-Acetyldihydrolipoamide + Coenzyme A <=> Acetyl-CoA + dihydrolipoamide | cytosol | 2.3.1.12 | ECP030529310_RS21565 | -
pyruvate dehydrogenase (dihydrolipoamide dehydrogenase) | dihydrolipoamide + Nicotinamide adenine dinucleotide => proton + lipoamide + Nicotinamide adenine dinucleotide - reduced | cytosol | 1.8.1.4 | ECP030529310_RS21560 or ECP030529310_RS21560 or ECP030529310_RS20660 | -
alcohol dehydrogenase (ethanol) | Ethanol + Nicotinamide adenine dinucleotide <=> Acetaldehyde + proton + Nicotinamide adenine dinucleotide - reduced | cytosol | 1.1.1.1, 1.1.1.71 | ECP030529310_RS15865 or ECP030529310_RS04280 or ECP030529310_RS20530 or ECP030529310_RS04735 or ECP030529310_RS00955 | -
6-phospho-beta-glucosidase | 6-Phospho-beta-D-glucosyl-(1,4)-D-glucose + Water => D-Glucose 6-phosphate + D-glucose | cytosol | 3.2.1.86 | ECP030529310_RS22385 or ECP030529310_RS07870 or ECP030529310_RS14465 | -
aldose 1-epimerase (glucose), reversible | beta D-glucose <=> D-glucose | cytosol | 5.1.3.3 | ECP030529310_RS18570 | -
Hexokinase (D-Glucose:ATP) | ATP + D-glucose => ADP + D-Glucose 6-phosphate + proton | cytosol | 2.7.1.1, 2.7.1.2 | ECP030529310_RS10305 | -
Enolase | D-Glycerate 2-phosphate <=> Water + Phosphoenolpyruvate | cytosol | 4.2.1.11 | 1116098.3.3329_3.peg | -
Pyruvate Kinase | ADP + proton + Phosphoenolpyruvate => ATP + Pyruvate | cytosol | 2.7.1.40 | 1116098.3.2230_36.peg or 1116098.3.2455_36.peg | -
L-Lactate Dehydrogenase | L-lactate + Nicotinamide adenine dinucleotide <=> proton + Nicotinamide adenine dinucleotide - reduced + Pyruvate | cytosol | 1.1.1.27 | ECP030529310_RS04195 | -
phosphoenolpyruvate synthase | ATP + Water + Pyruvate => AMP + 2 proton + Phosphoenolpyruvate + hydrogenphosphate | cytosol | 2.7.9.2 | ECP030529310_RS13545 | -
fructose-1-phosphate kinase | ATP + D-Fructose 1-phosphate => ADP + D-Fructose 1,6-bisphosphate + proton | cytosol | 2.7.1.56 | unknown gene and ECP030529310_RS11265 | -
Glucose-1-phosphatase, irreversible | D-Glucose 1-phosphate + Water => D-glucose + hydrogenphosphate | cytosol | - | ECP030529310_RS17075 | -
glucose-1-phosphate adenylyltransferase | ATP + D-Glucose 1-phosphate + proton => ADP alpha-D-glucoside(2-) + Diphosphate | cytosol | 2.7.7.27 | unknown gene and ECP030529310_RS05255 | -
ATPD-glucose 6-phosphotransferase | ATP + beta D-glucose => ADP + beta-D-glucose 6-phosphate + proton | cytosol | 2.7.1.1 | ECP030529310_RS10305 | -
Phosphofructokinase | ATP + D-Tagatose 6-phosphate => ADP + proton + D-Tagatose 1,6-biphosphate | cytosol | 2.7.1.11 | (ECP030529310_RS11265 and unknown gene) or ECP030529310_RS17975 | -